Cardiolipin Biosynthesis CL(16:0/18:1(9Z)/22:6(4Z,7Z,10Z,13Z,16Z,19Z)/22:5(4Z,7Z,10Z,13Z,16Z)) (SMP0637210)

Organism: Rattus norvegicus
Category: Metabolite Pathway / Metabolic

Summary:
Cardiolipin (CL) is an important component of the inner mitochondrial membrane where it constitutes about 20% of the total lipid composition. It is essential for the optimal function of numerous enzymes that are involved in mitochondrial energy metabolism (Wikipedia). Cardiolipin biosynthesis occurs mainly in the mitochondria, but there also exists an alternative synthesis route for CDP-diacylglycerol that takes place in the endoplasmic reticulum. This second route may supplement this pathway. All membrane-localized enzymes are coloured dark green in the image. First, dihydroxyacetone phosphate (or glycerone phosphate) from glycolysis is used by the cytosolic enzyme glycerol-3-phosphate dehydrogenase [NAD(+)] to synthesize sn-glycerol 3-phosphate. Second, the mitochondrial outer membrane enzyme glycerol-3-phosphate acyltransferase esterifies an acyl-group to the sn-1 position of sn-glycerol 3-phosphate to form 1-acyl-sn-glycerol 3-phosphate (lysophosphatidic acid or LPA). Third, the enzyme 1-acyl-sn-glycerol-3-phosphate acyltransferase converts LPA into phosphatidic acid (PA or 1,2-diacyl-sn-glycerol 3-phosphate) by esterifying an acyl-group to the sn-2 position of the glycerol backbone. PA is then transferred to the inner mitochondrial membrane to continue cardiolipin synthesis. Fourth, magnesium-dependent phosphatidate cytidylyltransferase catalyzes the conversion of PA into CDP-diacylglycerol. Fifth, CDP-diacylglycerol--glycerol-3-phosphate 3-phosphatidyltransferase synthesizes phosphatidylglycerophosphate (PGP). Sixth, phosphatidylglycerophosphatase and protein-tyrosine phosphatase dephosphorylates PGP to form phosphatidylglycerol (PG). Last, cardiolipin synthase catalyzes the synthesis of cardiolipin by transferring a phosphatidyl group from a second CDP-diacylglycerol to PG. It requires a divalent metal cation cofactor.

References:
PMID 15057822, PMID 22673903, PMID 15489334, PMID 15632090